Exchange and demand reactions in [Eubacterium] sp. CAG:192 (metagenomic species pangenome msp_0551)
Subsystem of Gut microbiome atlas model msp_0551, a genome-scale metabolic model of [Eubacterium] sp. CAG:192 (metagenomic species pangenome msp_0551). It holds 143 reactions.

Boundary reactions, boundary, both ways: Cl-; Cu2+; Mg; Ca2+; H2O; H2; Fe2+; fe3; L-Alanine; L-Arginine; L-Asparagine; L-Aspartate; L-Cysteine; L-Glutamate; L-Glutamine; L-Histidine; L-Isoleucine; L-Leucine; L-Lysine; L-Methionine; L-Phenylalanine; L-Threonine; L-Tryptophan; L-Tyrosine; L-Valine; Glycine; L-Proline; Mn2+; Co2+; Folate; H+; Zn2+; L-Serine.
Boundary reactions, boundary, enters the system: Sulfate; Phosphate; D-Glucose; Adenosine; AMP; Deoxyadenosine; D-Ribose; Heme; HYXN; Inosine; LACT; L-Arabinose; Maltose; Niacin; Pyridoxal; Riboflavin; Sucrose; Thymidine; Thyminose; Uracil; Uridine; PAN; D-Fructose; D-Mannose; beta D-Galactose; Starch; Melibiose; Sulfite.
Boundary reactions, boundary, closed by default: NH3; Nitrite; O2; Amylotriose; BIOT; Cytidine; Cytosine; D-Alanine; Deoxyguanosine; Deoxyinosine; Deoxyuridine; D-Serine; Glycerol; GSH; Guanine; Homocysteine; L-Inositol; Ornithine; PPi; XAN; 5'-Deoxyadenosine; Calomide; Cbl; Citrate; Cys-Gly; Dulcose; Glycolaldehyde; Maltohexaose; Methanol; N-Acetyl-D-glucosamine; PM; Putrescine; Salicin; Sorbitol; Spermidine; Taurine; Thiamin; TRHL; Ursin; Oxidized glutathione; Adenine; Nicotinamide; 4-Hydroxybenzoate; D-Glutamate; Nitrate; N-Acetyl-D-mannosamine; Siroheme; Selenate; Menaquinone 7; 2-Demethylmenaquinone 8; Menaquinone 8; Ubiquinone-8; ABEE; Neu5Ac; Nicotinamide ribonucleotide; 1,2-Diacyl-sn-glycerol dioctadecanoyl; Oxalate; L-Fucose; Arabinan; Amylose; Melitose; H2O2; NO.
Boundary reactions, boundary, leaves the system: Biomass; Butyrate; D-Lactate; Ethanol; Formate; L-Lactate; Propionate; CO2; Acetate; Succinate; (S,S)-2,3-Butanediol; H2S; Acetaldehyde; Choline; Acetoacetate; Formaldehyde; Fumarate; indol; Isovaleric acid.